AGORA2 Salmonella enterica subsp enterica serovar Agona str SL483: N-glycan degradation
Organism: Salmonella enterica subsp enterica serovar Agona str SL483
8 reactions and 9 genes.

reaction | equation | compartment | EC | gene rule | PMID
AFFH: alpha-L-fucoside fucohydrolase | alpha-L-Fucoside + H2O ⇌ L-fucose + alcohol | cytosol | - | WP_000024783.1 | -
ANANBGANANT: CMP-N-acetylneuraminate:alpha-N-acetylneuraminyl-2,3-beta-D-galactoside alpha-2,8-N-acetylneuraminyltransferase | CMP-N-acetyl-beta-neuraminate(2-) + alpha-N-acetylneuraminosyl-(2->3)-beta-D-galactosyl-(1->4)-beta-D-glucosylceramide(1-) ⇌ CMP + GD3 + H+ | cytosol | - | SEAG_RS02415 or WP_000348074.1 | -
ANANGAANT: CMP-N-acetylneuraminate:alpha-N-acetylneuraminyl-2,3-beta-D-galactoside alpha-2,8-N-acetylneuraminyltransferase | alpha-N-Acetylneuraminyl-2,3-beta-D-galactosyl-R + CMP-N-acetyl-beta-neuraminate(2-) ⇌ alpha-N-Acetylneuraminyl-2,8-alpha-N-acetylneuraminyl-2,3-beta-D- galactosyl-R + CMP + H+ | cytosol | - | SEAG_RS02415 or WP_000348074.1 | -
ANH: Acylneuraminyl hydrolase | N-acetylneuraminate + GT1b ⇌ GQ1 + H2O | cytosol | - | SEAG_RS19115 or WP_000871527.1 | -
ANMNLH: Acylneuraminyl hydrolase | N-acetylneuraminate + D-galactosyl-N-acylsphingosine + H+ ⇌ N-Acetylneuraminyl-Galactosylceramide + H2O | cytosol | - | WP_000871527.1 or SEAG_RS19115 | -
BGALPPH: beta-L-galactose-1-phosphate phosphohydrolase | D-galactopyranose 1-phosphate + H2O ⇌ L-Galactose + phosphate | cytosol | - | WP_000830109.1 | -
DCLMPDOH: Dolichyl-beta-D-mannosyl-phosphate dolichylphosphohydrolase | Dolichyl phosphate D-mannose, human liver homolog + 10 H2O ⇌ dolichyl phosphate(2-) + 10 H+ + 10 D-Mannose | cytosol | - | WP_000595626.1 | -
GALGGT: UDP-alpha-D-galactose:D-galactosyl-(1->4)-beta-D-glucosyl-R 3-beta-galactosyltransferase | D-Galactosyl-1,4-beta-D-glucosyl-R + UDP-D-galactose(2-) ⇌ D-Galactosyl-1,3-beta-D-galactosyl-1,4-beta-D-glucosyl-R + H+ + UDP | cytosol | - | SEAG_RS01525 or WP_000741214.1 | -

Genes: WP_000024783.1, SEAG_RS02415, WP_000348074.1, SEAG_RS19115, WP_000871527.1, WP_000830109.1, WP_000595626.1, SEAG_RS01525, WP_000741214.1